Valine, leucine and isoleucine degradation in an organism or community that the file does not name
Subsystem of GCF_902374605.1 (pascalaldo/bigg_models_data), a genome-scale metabolic model of an organism or community that the file does not name. It holds 3 reactions and 3 genes.
The model file names no subsystems; reactions are grouped by the subsystem or pathway that their identifiers have in BiGG, VMH, KEGG or MetaCyc, so a group may be only a fragment of its pathway.

- Trans-2-Methylbut-2-enoyl-CoA + H2O => (S)-3-Hydroxy-2-methylbutyryl-CoA in the cytosol. 2 Methylprop 2 enoyl CoA  2 Methylbut 2 enoyl CoA (EC 4.2.1.17), encoded by CLOINNGCF_902374605_21020. Rhea 31119, 31120; KEGG R04204; MetaNetX MNXR97894.
- (S)-3-Hydroxy-2-methylbutyryl-CoA + Nicotinamide adenine dinucleotide <=> 2-Methyl-3-acetoacetyl-CoA + H+ + Nicotinamide adenine dinucleotide - reduced in the cytosol. 3 hydroxyacyl CoA dehydrogenase  2 Methylacetoacetyl CoA (EC 1.1.1.178, 1.1.1.35), encoded by CLOINNGCF_902374605_12120. Rhea 13281, 13282; KEGG R04203; MetaNetX MNXR100550.
- 2-Methyl-3-acetoacetyl-CoA + Coenzyme A => Acetyl-CoA + Propanoyl-CoA in the cytosol. 2-Methylacetyl-CoA thiolase (EC 2.3.1.16, 2.3.1.9), encoded by CLOINNGCF_902374605_21045. Rhea 30719, 30720; KEGG R00927; MetaNetX MNXR95195.